# Purine metabolism - Burkholderia gladioli BSR3
KEGG pathway bgd00230
Organism: Burkholderia gladioli BSR3 (Prokaryotes > Bacteria > Betaproteobacteria > Burkholderia)
Derived from the reference map by orthology, which does not show that the pathway is active here.
Only part of this genome's gene assignments is listed here.
Class: Metabolism > Nucleotide metabolism

Adenine ribonucleotide biosynthesis, IMP => ADP,ATP (module M00049, complete in this genome):
Step 1: IMP => N6-(1,2-Dicarboxyethyl)-AMP. GTP + IMP + L-Aspartate <=> GDP + Orthophosphate + N6-(1,2-Dicarboxyethyl)-AMP (R01135, EC 6.3.4.4). Catalysed by adenylosuccinate synthase: bgla_1g22780.
Step 2: N6-(1,2-Dicarboxyethyl)-AMP => AMP. N6-(1,2-Dicarboxyethyl)-AMP <=> Fumarate + AMP (R01083, EC 4.3.2.2). Catalysed by adenylosuccinate lyase: bgla_1g05930.
Step 3: AMP <=> ADP. Reaction R00127 or R00333.
Step 4: ADP <=> ATP. ATP + NDP <=> ADP + Nucleoside triphosphate (R00331, EC 2.7.4.6). Catalysed by nucleoside-diphosphate kinase: bgla_1g22920.

Adenine ribonucleotide degradation, AMP => Urate (module M00958, partly present):
Step 1: AMP => IMP. Reaction R00181.
Step 2: IMP => Inosine. IMP + H2O <=> Inosine + Orthophosphate (R01126, EC 3.1.3.5). Catalysed by 5'/3'-nucleotidase: bgla_1g23000, bgla_1g32470.
Step 3: From the substrate of step 1: AMP => Adenosine. AMP + H2O <=> Adenosine + Orthophosphate (R00183, EC 3.1.3.5). Catalysed by 5'/3'-nucleotidase: bgla_1g23000, bgla_1g32470.
Step 4: Adenosine => Inosine. Adenosine + H2O <=> Inosine + Ammonia (R01560, EC 3.5.4.4). Catalysed by purine-nucleoside/S-methyl-5'-thioadenosine phosphorylase / adenosine deaminase: bgla_1g22690.
Step 5: Inosine <=> Hypoxanthine. Inosine + Orthophosphate <=> Hypoxanthine + alpha-D-Ribose 1-phosphate (R01863, EC 2.4.2.1). Catalysed by purine-nucleoside/S-methyl-5'-thioadenosine phosphorylase / adenosine deaminase: bgla_1g22690.
Step 6: Hypoxanthine => Xanthine. Hypoxanthine + NAD+ + H2O <=> Xanthine + NADH + H+ (R01768, EC 1.17.1.4). Catalysed by xanthine dehydrogenase YagR molybdenum-binding subunit: bgla_2g24800; xanthine dehydrogenase YagT iron-sulfur-binding subunit: bgla_2g24780.
Step 7: Xanthine => Urate. Xanthine + NAD+ + H2O <=> Urate + NADH + H+ (R02103, EC 1.17.1.4). Catalysed by xanthine dehydrogenase YagR molybdenum-binding subunit: bgla_2g24800; xanthine dehydrogenase YagT iron-sulfur-binding subunit: bgla_2g24780.

Guanine ribonucleotide biosynthesis, IMP => GDP,GTP (module M00050, partly present):
Step 1: IMP => Xanthosine 5'-phosphate. Reaction R01130.
Step 2: Xanthosine 5'-phosphate => GMP. ATP + Xanthosine 5'-phosphate + Ammonia <=> AMP + Diphosphate + GMP (R01230, EC 6.3.5.2). Catalysed by GMP synthase (glutamine-hydrolysing): bgla_1g00570. Alternatively: ATP + Xanthosine 5'-phosphate + L-Glutamine + H2O <=> AMP + Diphosphate + GMP + L-Glutamate (R01231, EC 6.3.5.2). Catalysed by GMP synthase (glutamine-hydrolysing): bgla_1g00570.
Step 3: GMP <=> GDP. Reaction R00332.
Step 4: GDP <=> GTP. ATP + GDP <=> ADP + GTP (R00330, EC 2.7.4.6). Catalysed by nucleoside-diphosphate kinase: bgla_1g22920.

Guanine ribonucleotide degradation, GMP => Urate (module M00959, partly present):
Step 1: GMP => Guanosine. GMP + H2O <=> Guanosine + Orthophosphate (R01227, EC 3.1.3.5). Catalysed by 5'/3'-nucleotidase: bgla_1g23000, bgla_1g32470.
Step 2: Guanosine <=> Guanine. Guanosine + Orthophosphate <=> Guanine + alpha-D-Ribose 1-phosphate (R02147, EC 2.4.2.1). Catalysed by purine-nucleoside/S-methyl-5'-thioadenosine phosphorylase / adenosine deaminase: bgla_1g22690.
Step 3: Guanine => Xanthine. Reaction R01676.
Step 4: Xanthine => Urate. Reaction R02103 (bgla_2g24800, bgla_2g24780), as in step 7 of module M00958.

Further reactions:
* 5-Phospho-alpha-D-ribose 1-diphosphate + L-Glutamine => 5-Phosphoribosylamine. 5-Phosphoribosylamine + Diphosphate + L-Glutamate <=> L-Glutamine + 5-Phospho-alpha-D-ribose 1-diphosphate + H2O (R01072, EC 2.4.2.14). Catalysed by amidophosphoribosyltransferase: bgla_2g18060.
* 5-Carboxyamino-1-(5-phospho-D-ribosyl)imidazole <=> 1-(5-Phospho-D-ribosyl)-5-amino-4-imidazolecarboxylate (R07405, EC 5.4.99.18). Catalysed by 5-(carboxyamino)imidazole ribonucleotide mutase: bgla_1g33190.
* 1-(5-Phospho-D-ribosyl)-5-amino-4-imidazolecarboxylate <=> 1-(5'-Phosphoribosyl)-5-amino-4-(N-succinocarboxamide)-imidazole. ATP + 1-(5-Phospho-D-ribosyl)-5-amino-4-imidazolecarboxylate + L-Aspartate <=> ADP + Orthophosphate + 1-(5'-Phosphoribosyl)-5-amino-4-(N-succinocarboxamide)-imidazole (R04591, EC 6.3.2.6). Catalysed by phosphoribosylaminoimidazole-succinocarboxamide synthase: bgla_1g33200.
* 1-(5'-Phosphoribosyl)-5-amino-4-(N-succinocarboxamide)-imidazole <=> 1-(5'-Phosphoribosyl)-5-amino-4-imidazolecarboxamide. 1-(5'-Phosphoribosyl)-5-amino-4-(N-succinocarboxamide)-imidazole <=> Fumarate + 1-(5'-Phosphoribosyl)-5-amino-4-imidazolecarboxamide (R04559, EC 4.3.2.2). Catalysed by adenylosuccinate lyase: bgla_1g05930.
* 5-Hydroxyisourate => 5-Hydroxy-2-oxo-4-ureido-2,5-dihydro-1H-imidazole-5-carboxylate. 5-Hydroxyisourate + H2O <=> 5-Hydroxy-2-oxo-4-ureido-2,5-dihydro-1H-imidazole-5-carboxylate (R06601, EC 3.5.2.17). Catalysed by 5-hydroxyisourate hydrolase: bgla_1g24280.
* 1-(5'-Phosphoribosyl)-5-amino-4-imidazolecarboxamide <=> 5-Amino-4-imidazolecarboxyamide. 1-(5'-Phosphoribosyl)-5-amino-4-imidazolecarboxamide + Diphosphate <=> 5-Amino-4-imidazolecarboxyamide + 5-Phospho-alpha-D-ribose 1-diphosphate (R04378, EC 2.4.2.7). Catalysed by adenine phosphoribosyltransferase: bgla_1g34800.
* AMP => Adenine. AMP + H2O <=> Adenine + D-Ribose 5-phosphate (R00182, EC 3.2.2.4). Catalysed by AMP nucleosidase: bgla_2g21410.
* Adenine => Hypoxanthine. Adenine + H2O <=> Hypoxanthine + Ammonia (R01244, EC 3.5.4.2). Catalysed by adenine deaminase: bgla_1g09310.
* dADP <=> dATP. ATP + dADP <=> ADP + dATP (R01137, EC 2.7.4.6). Catalysed by nucleoside-diphosphate kinase: bgla_1g22920.
* dAMP <=> Deoxyadenosine. dAMP + H2O <=> Deoxyadenosine + Orthophosphate (R02088, EC 3.1.3.5). Catalysed by 5'/3'-nucleotidase: bgla_1g23000, bgla_1g32470.
* AMP <=> Adenine. AMP + Diphosphate <=> Adenine + 5-Phospho-alpha-D-ribose 1-diphosphate (R00190, EC 2.4.2.7). Catalysed by adenine phosphoribosyltransferase: bgla_1g34800.
* Adenosine <=> Adenine. Adenosine + Orthophosphate <=> Adenine + alpha-D-Ribose 1-phosphate (R01561, EC 2.4.2.1). Catalysed by purine-nucleoside/S-methyl-5'-thioadenosine phosphorylase / adenosine deaminase: bgla_1g22690.
* Xanthosine 5'-phosphate => Xanthosine. Xanthosine 5'-phosphate + H2O <=> Xanthosine + Orthophosphate (R02719, EC 3.1.3.5). Catalysed by 5'/3'-nucleotidase: bgla_1g23000, bgla_1g32470.
* (S)-Ureidoglycolate <=> Urea + Glyoxylate. (S)-Ureidoglycolate <=> Glyoxylate + Urea (R00776, EC 4.3.2.3). Catalysed by ureidoglycolate lyase: bgla_1g05770.
* Urea => HCO3- + Ammonia. Urea + 2 H2O <=> HCO3- + 2 Ammonia (R13420, EC 3.5.1.5). Catalysed by urease subunit gamma: bgla_1g08170.
* 3',5'-Cyclic AMP => AMP. 3',5'-Cyclic AMP + H2O <=> AMP (R00191, EC 3.1.4.53). Catalysed by 3',5'-cyclic-AMP phosphodiesterase: bgla_1g11840.
* dGDP <=> dGTP. ATP + dGDP <=> ADP + dGTP (R01857, EC 2.7.4.6). Catalysed by nucleoside-diphosphate kinase: bgla_1g22920.
* dGMP <=> Deoxyguanosine. dGMP + H2O <=> Deoxyguanosine + Orthophosphate (R01968, EC 3.1.3.5). Catalysed by 5'/3'-nucleotidase: bgla_1g23000, bgla_1g32470.
* N6-Succino-2-amino-2'-deoxyadenylate => dZMP. N6-Succino-2-amino-2'-deoxyadenylate <=> dZMP + Fumarate (R12851, EC 4.3.2.2). Catalysed by adenylosuccinate lyase: bgla_1g05930.
* dZDP => dZTP. dZDP + ATP <=> dZTP + ADP (R12853, EC 2.7.4.6). Catalysed by nucleoside-diphosphate kinase: bgla_1g22920.
* GTP => Guanosine 3'-diphosphate 5'-triphosphate. ATP + GTP <=> AMP + Guanosine 3'-diphosphate 5'-triphosphate (R00429, EC 2.7.6.5). Catalysed by GTP pyrophosphokinase: bgla_1g17720.
* IDP <=> ITP. ATP + IDP <=> ADP + ITP (R00722, EC 2.7.4.6). Catalysed by nucleoside-diphosphate kinase: bgla_1g22920.
* ADP-ribose => D-Ribose 5-phosphate. ADP-ribose + H2O <=> AMP + D-Ribose 5-phosphate (R01054, EC 3.6.1.13, 3.6.1.-). Catalysed by ADP-ribose diphosphatase: bgla_1g29140.
* alpha-D-Ribose 1-phosphate <=> D-Ribose 5-phosphate (R01057, EC 5.4.2.2, 5.4.2.7). Catalysed by phosphopentomutase: bgla_2g17560; phosphomannomutase / phosphoglucomutase: bgla_1g08080.
* dIDP <=> dITP. ATP + dIDP <=> ADP + dITP (R03530, EC 2.7.4.6). Catalysed by nucleoside-diphosphate kinase: bgla_1g22920.
* 2',3'-Cyclic AMP => 3'-AMP. 2',3'-Cyclic AMP + H2O <=> 3'-AMP (R03537, EC 3.1.4.16). Catalysed by 2',3'-cyclic-nucleotide 2'-phosphodiesterase / 3'-nucleotidase: bgla_1g35870.
* 3'-AMP => Adenosine. 3'-AMP + H2O <=> Adenosine + Orthophosphate (R01562, EC 3.1.3.6). Catalysed by 2',3'-cyclic-nucleotide 2'-phosphodiesterase / 3'-nucleotidase: bgla_1g35870; 5'/3'-nucleotidase: bgla_1g23000, bgla_1g32470.
* 2',3'-Cyclic GMP => Guanosine 3'-phosphate. 2',3'-Cyclic GMP + H2O <=> Guanosine 3'-phosphate (R05135, EC 3.1.4.16). Catalysed by 2',3'-cyclic-nucleotide 2'-phosphodiesterase / 3'-nucleotidase: bgla_1g35870.
* Guanosine 3'-phosphate => Guanosine. Guanosine 3'-phosphate + H2O <=> Guanosine + Orthophosphate (R02148, EC 3.1.3.6). Catalysed by 2',3'-cyclic-nucleotide 2'-phosphodiesterase / 3'-nucleotidase: bgla_1g35870; 5'/3'-nucleotidase: bgla_1g23000, bgla_1g32470.
* Sulfate => Adenylyl sulfate. ATP + Sulfate <=> Diphosphate + Adenylyl sulfate (R00529, EC 2.7.7.4). Catalysed by sulfate adenylyltransferase subunit 1: bgla_1g31650; sulfate adenylyltransferase subunit 2: bgla_1g31660.
* Adenylyl sulfate => 3'-Phosphoadenylyl sulfate. ATP + Adenylyl sulfate <=> ADP + 3'-Phosphoadenylyl sulfate (R00509, EC 2.7.1.25). Catalysed by adenylylsulfate kinase: bgla_2g11990.

Modules complete in this genome:
* De novo purine biosynthesis, PRPP + glutamine => IMP (M00048)
* Adenine ribonucleotide biosynthesis, IMP => ADP,ATP (M00049)
